Transport in Lactobacillus frumenti DSM 13145
Subsystem of EMBL GEMs Lactobacillus frumenti DSM 13145, a genome-scale metabolic model of Lactobacillus frumenti DSM 13145. It holds 68 reactions and 42 genes.
The model file names no subsystems; reactions are grouped by the subsystem or pathway that their identifiers have in BiGG, VMH, KEGG or MetaCyc, so a group may be only a fragment of its pathway.

- H+ [extracellular space] + 2-Phosphoglycolate [extracellular space] <=> 2-Phosphoglycolate [cytosol] + H+ [cytosol]. 2 Phosphoglycolate transport inout via proton symport, no gene assigned.
- L Arabinitol [extracellular space] <=> L Arabinitol [cytosol]. L arabinitol transport via passive diffusion, no gene assigned.
- 4-Aminobenzoate [extracellular space] <=> 4-Aminobenzoate [cytosol]. 4 aminobenzoate extracellular to cytosol, no gene assigned.
- Adenosine [extracellular space] + H+ [extracellular space] => Adenosine [cytosol] + H+ [cytosol]. Adenosine transport in via proton symport, no gene assigned.
- Putrescine [cytosol] + Agmatine [periplasm] <=> Agmatine [cytosol] + Putrescine [periplasm]. Agmatine/putrescine antiporter (periplasm), encoded by WP_057752502.1.
- L-Asparagine [extracellular space] + H+ [extracellular space] <=> L-Asparagine [cytosol] + H+ [cytosol]. L asparagine reversible transport via proton symport, no gene assigned.
- H+ [extracellular space] + R R 2 3 Butanediol [extracellular space] => H+ [cytosol] + R R 2 3 Butanediol [cytosol]. Butanediol transport inout via proton symport, no gene assigned.
- ATP [cytosol] + Calcium [cytosol] + H2O [cytosol] => ADP [cytosol] + H+ [cytosol] + Phosphate [cytosol] + Calcium [extracellular space]. Calcium efflux  via ABC system (EC 3.6.3, 3.6.3.8), encoded by WP_057748947.1.
- ATP [cytosol] + Cadmium [cytosol] + H2O [cytosol] => ADP [cytosol] + H+ [cytosol] + Phosphate [cytosol] + Cadmium [extracellular space]. Cadmium transport out via ABC system (EC 3.6.3.46), encoded by WP_057751100.1 or WP_057752540.1.
- Cadmium [cytosol] + H+ [extracellular space] + Potassium [extracellular space] => H+ [cytosol] + Potassium [cytosol] + Cadmium [extracellular space]. Cadminum transport out via antiport, encoded by WP_057749193.1.
- ATP [cytosol] + H2O [cytosol] + Choline [extracellular space] => ADP [cytosol] + Choline [cytosol] + H+ [cytosol] + Phosphate [cytosol]. Choline transport via ABC system, encoded by WP_057749773.1 and WP_057749777.1.
- ATP [cytosol] + H2O [cytosol] + Choline sulfate [extracellular space] => ADP [cytosol] + H+ [cytosol] + Phosphate [cytosol] + Choline sulfate [cytosol]. Choline sulfate transport in via ABC system, no gene assigned.
- ATP [cytosol] + H2O [cytosol] + Co2+ [extracellular space] => ADP [cytosol] + Co2+ [cytosol] + H+ [cytosol] + Phosphate [cytosol]. Cobalt transport via ABC system, encoded by WP_057749328.1 and WP_057749331.1 and WP_083482681.1.
- CoA [extracellular space] <=> CoA [cytosol]. COAt, no gene assigned.
- Cytosine [extracellular space] + H+ [extracellular space] => Cytosine [cytosol] + H+ [cytosol]. Cytosine transport in via proton symport, encoded by WP_057747837.1.
- Cytidine [extracellular space] + H+ [extracellular space] => Cytidine [cytosol] + H+ [cytosol]. Cytidine transport in via proton symport, no gene assigned.
- H+ [extracellular space] + Diacetyl [cytosol] => H+ [cytosol] + Diacetyl [extracellular space]. Diacetyl transport out via proton antiport, no gene assigned.
- D-Alanine [extracellular space] + H+ [extracellular space] <=> D-Alanine [cytosol] + H+ [cytosol]. D-alanine transport via proton symport, encoded by WP_057750740.1 or WP_057751981.1.
- Dodecanoate (n-C12:0) [periplasm] + H+ [periplasm] => Dodecanoate (n-C12:0) [cytosol] + H+ [cytosol]. Dodecanoate transport via proton symport, no gene assigned.
- H+ [extracellular space] + D-Serine [extracellular space] <=> H+ [cytosol] + D-Serine [cytosol]. D-serine transport via proton symport, encoded by WP_057750740.1 or WP_057751981.1.
- ATP [cytosol] + H2O [cytosol] + Fe2+ [extracellular space] => ADP [cytosol] + Fe2+ [cytosol] + H+ [cytosol] + Phosphate [cytosol]. Iron (II) transport via ABC system, encoded by WP_057750097.1.
- H+ [extracellular space] + D Gluconate [extracellular space] => H+ [cytosol] + D Gluconate [cytosol]. D gluconate transport via proton symport, no gene assigned.
- ATP [cytosol] + H2O [cytosol] + L-Glutamine [extracellular space] => ADP [cytosol] + L-Glutamine [cytosol] + H+ [cytosol] + Phosphate [cytosol]. L-glutamine transport via ABC system (EC 3.6.3.21), encoded by (WP_057750413.1 and WP_057752370.1 and WP_057752374.1) or (WP_057749173.1 and WP_057749176.1 and WP_057749179.1 and WP_057750074.1).
- ATP [cytosol] + H2O [cytosol] + L-Glutamate [extracellular space] => ADP [cytosol] + L-Glutamate [cytosol] + H+ [cytosol] + Phosphate [cytosol]. L-glutamate transport via ABC system (EC 3.6.3.21), encoded by WP_057750074.1 and WP_057750454.1.
- L-Glutamate [extracellular space] + H+ [extracellular space] <=> L-Glutamate [cytosol] + H+ [cytosol]. L glutamate transport via proton symport  reversible, encoded by WP_057749543.1.
- L-Glutamate [extracellular space] + Sodium [extracellular space] => L-Glutamate [cytosol] + Sodium [cytosol]. Na+/glutamate symport, encoded by WP_057749543.1.
- Glycerol 3-phosphate [extracellular space] + H+ [extracellular space] => Glycerol 3-phosphate [cytosol] + H+ [cytosol]. Glycerol 3 phosphate transport in via proton symport, encoded by WP_057747967.1.
- ATP [cytosol] + H2O [cytosol] + Glycine betaine [extracellular space] => ADP [cytosol] + Glycine betaine [cytosol] + H+ [cytosol] + Phosphate [cytosol]. Glycine betaine transport via ABC system, encoded by WP_057749773.1 and WP_057749777.1.
- Glycine betaine [extracellular space] + H+ [extracellular space] <=> Glycine betaine [cytosol] + H+ [cytosol]. Glycine betaine transport via proton symport, reversible, no gene assigned.
- Phosphate [cytosol] + Glycerol 3-phosphate [extracellular space] => Glycerol 3-phosphate [cytosol] + Phosphate [extracellular space]. Glycerol-3-phosphate : phosphate antiporter, encoded by WP_057747967.1.
- H+ [periplasm] + Hexadecanoate (n-C16:0) [periplasm] => H+ [cytosol] + Hexadecanoate (n-C16:0) [cytosol]. Hexadecanoate transport via proton symport, encoded by WP_057747751.1.
- Indole 3 acetaldehyde [cytosol] <=> Indole 3 acetaldehyde [extracellular space]. Indoleacetaldehyde transport  extracellular, no gene assigned.
- H+ [extracellular space] + L-Isoleucine [extracellular space] <=> H+ [cytosol] + L-Isoleucine [cytosol]. L isoleucine reversible transport via proton symport, encoded by WP_057752505.1 or (WP_057750786.1 and WP_057750789.1).
- Potassium [extracellular space] => Potassium [cytosol]. Potassium transport via uniport (facilitated diffusion), encoded by WP_057751083.1.
- H+ [extracellular space] + L-Leucine [extracellular space] <=> H+ [cytosol] + L-Leucine [cytosol]. L leucine reversible transport via proton symport, encoded by WP_057752505.1 or (WP_057750786.1 and WP_057750789.1).
- ATP [cytosol] + H2O [cytosol] + Maltose [extracellular space] => ADP [cytosol] + H+ [cytosol] + Maltose [cytosol] + Phosphate [cytosol]. Maltose transport via ABC system (EC 3.6.3.19), no gene assigned.
- H+ [extracellular space] + D-Mannose 1-phosphate [extracellular space] <=> H+ [cytosol] + D-Mannose 1-phosphate [cytosol]. MAN1P transport inout via proton symport, no gene assigned.
- ATP [cytosol] + H2O [cytosol] + L-Methionine [extracellular space] => ADP [cytosol] + H+ [cytosol] + L-Methionine [cytosol] + Phosphate [cytosol]. L-methionine transport via ABC system, encoded by WP_057748063.1 and WP_057748067.1 and WP_057748070.1.
- ATP [cytosol] + H2O [cytosol] + L Methionine S oxide [extracellular space] => ADP [cytosol] + H+ [cytosol] + Phosphate [cytosol] + L Methionine S oxide [cytosol]. L methionine S oxide transport via ABC system, encoded by WP_057748063.1 and WP_057748067.1 and WP_057748070.1.
- ATP [cytosol] + H2O [cytosol] + L methionine R oxide [extracellular space] => ADP [cytosol] + H+ [cytosol] + Phosphate [cytosol] + L methionine R oxide [cytosol]. L methionine R oxide transport via ABC system, encoded by WP_057748063.1 and WP_057748067.1 and WP_057748070.1.
- ATP [cytosol] + H2O [cytosol] + Magnesium [extracellular space] => ADP [cytosol] + H+ [cytosol] + Magnesium [cytosol] + Phosphate [cytosol]. Magnesium transport via ABC system (EC 3.6.3.2), encoded by WP_057748860.1.
- H+ [extracellular space] + Mn2+ [extracellular space] => H+ [cytosol] + Mn2+ [cytosol]. Manganese transport in via proton symport, encoded by WP_057749661.1.
- ATP [cytosol] + H2O [cytosol] + Methanesulfonate [extracellular space] => ADP [cytosol] + H+ [cytosol] + Methanesulfonate [cytosol] + Phosphate [cytosol]. Methanesulfonate transport via ABC system, no gene assigned.
- Sodium [cytosol] + 2 H+ [extracellular space] => 2 H+ [cytosol] + Sodium [extracellular space]. Sodium proton antiporter (H:NA is 2), encoded by WP_057749431.1.
- H+ [extracellular space] + Nitrite [extracellular space] <=> H+ [cytosol] + Nitrite [cytosol]. Nitrite transport in via proton symport, reversible, no gene assigned.
- H+ [periplasm] + Undecaprenyl diphosphate galactose-rhamnose-mannose-abequose-acetyl [cytosol] => H+ [cytosol] + Undecaprenyl diphosphate galactose-rhamnose-mannose-abequose-acetyl [periplasm]. O-antigen unit (O5) translocase, no gene assigned.
- Undecaprenyl diphosphate galactose-rhamnose-mannose-abequose-acetyl [periplasm] => Undecaprenyl diphosphate galactose-rhamnose-mannose-abequose-acetyl [extracellular space]. O-antigen unit (O5) translocase, no gene assigned.
- H+ [periplasm] + Octadecanoate (n-C18:0) [periplasm] => H+ [cytosol] + Octadecanoate (n-C18:0) [cytosol]. Octadecanoate transport via proton symport, no gene assigned.
- H+ [periplasm] + Octadecenoate (n-C18:1) [periplasm] => H+ [cytosol] + Octadecenoate (n-C18:1) [cytosol]. Octadecenoate transport via proton symport, no gene assigned.
- Phthiocerol dimycocerosate A (Mtb) [cytosol] => Phthiocerol dimycocerosate A (Mtb) [extracellular space]. Pdima translocase, no gene assigned.
- H+ [extracellular space] + L-Phenylalanine [extracellular space] <=> H+ [cytosol] + L-Phenylalanine [cytosol]. L phenylalanine reversible transport via proton symport, no gene assigned.
- ATP [cytosol] + H2O [cytosol] + L-Proline [extracellular space] => ADP [cytosol] + H+ [cytosol] + Phosphate [cytosol] + L-Proline [cytosol]. L-proline transport via ABC system, encoded by WP_057749773.1 and WP_057749777.1.
- H+ [extracellular space] + Raffinose [extracellular space] => H+ [cytosol] + Raffinose [cytosol]. Raffinose transport in via proton symport, no gene assigned.
- H+ [extracellular space] + Riboflavin [extracellular space] => H+ [cytosol] + Riboflavin [cytosol]. Riboflavin transport in via proton symport, no gene assigned.
- H+ [extracellular space] + L-Serine [extracellular space] <=> H+ [cytosol] + L-Serine [cytosol]. L serine reversible transport via proton symport, encoded by WP_057750740.1 or WP_057751981.1.
- H+ [extracellular space] + Shikimate [extracellular space] <=> H+ [cytosol] + Shikimate [cytosol]. SKMt2, no gene assigned.
- ATP [cytosol] + H2O [cytosol] + Spermidine [extracellular space] => ADP [cytosol] + H+ [cytosol] + Phosphate [cytosol] + Spermidine [cytosol]. Spermidine transport via ABC system (EC 3.6.3.31), encoded by WP_057748935.1 and WP_057748938.1 and WP_057748941.1 and WP_057748944.1.
- Sulfur [extracellular space] <=> Sulfur [cytosol]. Sulfur diffusion, spontaneous (no gene).
- ATP [cytosol] + H2O [cytosol] + Thiamin [extracellular space] => ADP [cytosol] + H+ [cytosol] + Phosphate [cytosol] + Thiamin [cytosol]. Thiamine transport via ABC system, no gene assigned.
- H+ [periplasm] + Tetradecanoate (n-C14:0) [periplasm] => H+ [cytosol] + Tetradecanoate (n-C14:0) [cytosol]. Tetradecanoate transport via proton symport, no gene assigned.
- H+ [extracellular space] + L-Tyrosine [extracellular space] <=> H+ [cytosol] + L-Tyrosine [cytosol]. L tyrosine reversible transport via proton symport, no gene assigned.
- H+ [extracellular space] + Uracil [extracellular space] => H+ [cytosol] + Uracil [cytosol]. Uracil transport in via proton symport, encoded by WP_057748123.1.
- H+ [extracellular space] + Urate [extracellular space] <=> H+ [cytosol] + Urate [cytosol]. Urate permease, encoded by WP_083482670.1.
- H+ [extracellular space] + L-Valine [extracellular space] <=> H+ [cytosol] + L-Valine [cytosol]. L valine reversible transport via proton symport, encoded by WP_057752505.1 or (WP_057750786.1 and WP_057750789.1).
- H+ [extracellular space] + Xanthine [extracellular space] => H+ [cytosol] + Xanthine [cytosol]. Xanthine transport in via proton symport, encoded by WP_083482670.1.
- Zinc [cytosol] + H+ [extracellular space] + Potassium [extracellular space] => H+ [cytosol] + Potassium [cytosol] + Zinc [extracellular space]. Zinc transport out via antiport, encoded by WP_057749193.1.
- ATP [cytosol] + H2O [cytosol] + Cu2+ [extracellular space] => ADP [cytosol] + Cu2+ [cytosol] + H+ [cytosol] + Phosphate [cytosol]. Copper transport via ABC system (EC 3.6.3.4), no gene assigned.
- ATP [cytosol] + Cu2+ [cytosol] + H2O [cytosol] => ADP [cytosol] + H+ [cytosol] + Phosphate [cytosol] + Cu2+ [extracellular space]. Copper export via ATPase (EC 3.6.3.4), encoded by WP_057749057.1.